# Metabolic pathways - Cariama cristata (Red-legged seriema) (part 10 of 11)
KEGG pathway ccri01100
Organism: Cariama cristata (Red-legged seriema) (Eukaryotes > Animals > Birds > Cariamiformes)
Genes are placed on KEGG's reference pathway by orthology. The organism may not use every step.

Further reactions:
- D-Ribose <=> D-Ribose 5-phosphate. ATP + D-Ribose <=> ADP + D-Ribose 5-phosphate (R01051, EC 2.7.1.15). Catalysed by ribokinase: RBKS (104169215).
- ADP-ribose <=> D-Ribose 5-phosphate. ADP-ribose + H2O <=> AMP + D-Ribose 5-phosphate (R01054, EC 3.6.1.13, 3.6.1.53). Catalysed by manganese-dependent ADP-ribose/CDP-alcohol diphosphatase: ADPRM (104155365); ADP-ribose diphosphatase / 8-oxo-dGDP phosphatase / ADP-D-ribose pyrophosphorylase: NUDT5 (104158589); ADP-ribose diphosphatase: NUDT9 (104155500).
- Histamine <=> L-Histidine. L-Histidine <=> Histamine + CO2 (R01167, EC 4.1.1.22). Catalysed by histidine decarboxylase: HDC (104160616).
- P1,P4-Bis(5'-guanosyl) tetraphosphate <=> GTP. P1,P4-Bis(5'-guanosyl) tetraphosphate + H2O <=> GTP + GMP (R01232, EC 3.6.1.17). Catalysed by bis(5'-nucleosidyl)-tetraphosphatase: NUDT2.
- 2-Oxosuccinamate <=> Oxaloacetate. 2-Oxosuccinamate + H2O <=> Oxaloacetate + Ammonia (R00348, EC 3.5.1.3). Catalysed by omega-amidase: NIT2.
- Acyl-[acyl-carrier protein] <=> trans-2,3-Dehydroacyl-[acyl-carrier protein]. Acyl-[acyl-carrier protein] + NADP+ <=> trans-2,3-Dehydroacyl-[acyl-carrier protein] + NADPH + H+ (R01404, EC 1.3.1.-). Catalysed by fatty acid synthase, animal type: FASN; mitochondrial enoyl-[acyl-carrier protein] reductase / trans-2-enoyl-CoA reductase: MECR.
- D-Xylose <=> Xylitol. Xylitol + NADP+ <=> D-Xylose + NADPH + H+ (R01431, EC 1.1.1.21). Catalysed by aldehyde reductase: 104155586, 104162060, 104162511, 104165529, 104167701.
- Cob(I)alamin <=> Cobamide coenzyme. ATP + Cob(I)alamin <=> Triphosphate + Cobamide coenzyme (R01492, EC 2.5.1.17). Catalysed by cob(I)alamin adenosyltransferase: MMAB.
- Deoxycytidine <=> dCMP. dCMP + H2O <=> Deoxycytidine + Orthophosphate (R01664, EC 3.1.3.5, 3.1.3.89). Catalysed by 5'-nucleotidase: NT5C, NT5C2, NT5C1A, 104156640, 104158550, 104165272; 5'-deoxynucleotidase: 104165489; 5'-nucleotidase: NT5E.
- Deoxycytidine <=> dCMP. ATP + Deoxycytidine <=> ADP + dCMP (R01666, EC 2.7.1.74). Catalysed by deoxycitidine/deoxyadenosine/deoxyguanosine kinase: 104156052, DCK.
- Butanoic acid <=> Butanoyl-CoA. ATP + Butanoic acid + CoA <=> AMP + Diphosphate + Butanoyl-CoA (R01176, EC 6.2.1.2). Catalysed by medium-chain acyl-CoA synthetase: 104154816, 104154838, 104155148, 104159101.
- Pyridoxal <=> 4-Pyridoxate. Pyridoxal + Oxygen + H2O <=> 4-Pyridoxate + Hydrogen peroxide (R01709, EC 1.2.3.1). Catalysed by aldehyde oxidase: AOX1.
- (R)-S-Lactoylglutathione <=> (R)-Lactate. (R)-S-Lactoylglutathione + H2O <=> Glutathione + (R)-Lactate (R01736, EC 3.1.2.6). Catalysed by hydroxyacylglutathione hydrolase: HAGH (104158095).
- D-Sorbitol <=> alpha-D-Glucose. D-Sorbitol + NADP+ <=> alpha-D-Glucose + NADPH + H+ (R01787, EC 1.1.1.21). Catalysed by aldehyde reductase: 104155586, 104162060, 104162511, 104165529, 104167701.
- Sedoheptulose <=> Sedoheptulose 7-phosphate. ATP + Sedoheptulose <=> ADP + Sedoheptulose 7-phosphate (R01844, EC 2.7.1.14). Catalysed by sedoheptulokinase: SHPK (104162703).
- D-Glucosamine <=> D-Glucosamine 6-phosphate. ATP + D-Glucosamine <=> ADP + D-Glucosamine 6-phosphate (R01961, EC 2.7.1.1). Catalysed by hexokinase: HKDC1, HK2, HK1, 104169489.
- Imidazole-4-acetaldehyde <=> Imidazole-4-acetate. Imidazole-4-acetaldehyde + NAD+ + H2O <=> Imidazole-4-acetate + NADH + H+ (R04065, EC 1.2.1.3). Catalysed by aldehyde dehydrogenase (NAD+): ALDH2, ALDH3A2; aldehyde dehydrogenase family 9 member A1: ALDH9A1; aldehyde dehydrogenase family 7 member A1: ALDH7A1.
- Histamine <=> N-Methylhistamine. S-Adenosyl-L-methionine + Histamine <=> S-Adenosyl-L-homocysteine + N-Methylhistamine (R02155, EC 2.1.1.8). Catalysed by histamine N-methyltransferase: HNMT (104162747).
- N-Methylhistamine <=> Methylimidazole acetaldehyde. N-Methylhistamine + H2O + Oxygen <=> Methylimidazole acetaldehyde + Ammonia + Hydrogen peroxide (R04674, EC 1.4.3.4). Catalysed by monoamine oxidase: 104166178, 104166179.
- Methylimidazole acetaldehyde <=> Methylimidazoleacetic acid. Methylimidazole acetaldehyde + NAD+ + H2O <=> Methylimidazoleacetic acid + NADH + H+ (R04996, EC 1.2.1.5). Catalysed by aldehyde dehydrogenase (NAD(P)+): 104167068, 104167069.
- 5alpha-Pregnane-3,20-dione <=> Progesterone. 5alpha-Pregnane-3,20-dione + NADP+ <=> Progesterone + NADPH + H+ (R02208, EC 1.3.1.22). Catalysed by 3-oxo-5-alpha-steroid 4-dehydrogenase 1: SRD5A1; 3-oxo-5-alpha-steroid 4-dehydrogenase 3 / polyprenol reductase: SRD5A3.
- Prostaglandin H2 <=> Prostaglandin G2. Prostaglandin H2 + Acceptor + H2O <=> Prostaglandin G2 + Reduced acceptor (R00073, EC 1.14.99.1). Catalysed by prostaglandin-endoperoxide synthase 1: 104168887; prostaglandin-endoperoxide synthase 2: PTGS2 (104155104).
- Prostaglandin G2 <=> Arachidonate. Arachidonate + 2 Oxygen <=> Prostaglandin G2 (R01590, EC 1.14.99.1). Catalysed by prostaglandin-endoperoxide synthase 1: 104168887; prostaglandin-endoperoxide synthase 2: PTGS2.
- Arachidonate <=> Phosphatidylcholine. Phosphatidylcholine + H2O <=> 1-Acyl-sn-glycero-3-phosphocholine + Arachidonate (R01317, EC 3.1.1.4). Catalysed by secretory phospholipase A2: PLA2G12A, PLA2G1B, 104157895, 104161261, PLA2G2E, PLA2G2D, PLA2G10, 104168701; cytosolic phospholipase A2: 104158047, 104158048, 104158049, PLA2G4F, 104158053, 104158055, 104158056, PLA2G4A, 104169098; calcium-independent phospholipase A2: PLA2G6.
- 12(S)-HPETE <=> Hepoxilin A3 (R07039, EC 5.4.4.7). Catalysed by hydroperoxy icosatetraenoate dehydratase/isomerase: 104154924.
- 12(S)-HPETE <=> Hepoxilin B3 (R07040, EC 5.4.4.7). Catalysed by hydroperoxy icosatetraenoate dehydratase/isomerase: 104154924.
- Arachidonate <=> 14,15-EET. Arachidonate + Oxygen + NADPH + H+ <=> 14,15-EET + NADP+ + H2O (R07048, EC 1.14.14.1). Catalysed by cytochrome P450 family 2 subfamily C: 104159509, 104168852; cytochrome P450 family 2 subfamily J: 104159712.
- Arachidonate <=> 11,12-EET. Arachidonate + Oxygen + NADPH + H+ <=> 11,12-EET + NADP+ + H2O (R07050, EC 1.14.14.1). Catalysed by cytochrome P450 family 2 subfamily C: 104159509, 104168852; cytochrome P450 family 2 subfamily J: 104159712.
- Arachidonate <=> 8,9-EET. Arachidonate + Oxygen + NADPH + H+ <=> 8,9-EET + NADP+ + H2O (R07051, EC 1.14.14.1). Catalysed by cytochrome P450 family 2 subfamily C: 104159509, 104168852; cytochrome P450 family 2 subfamily J: 104159712.
- Arachidonate <=> 5,6-EET. Arachidonate + Oxygen + NADPH + H+ <=> 5,6-EET + NADP+ + H2O (R07052, EC 1.14.14.1). Catalysed by cytochrome P450 family 2 subfamily C: 104159509, 104168852; cytochrome P450 family 2 subfamily J: 104159712.
- Prostaglandin D2 <=> Prostaglandin H2. Prostaglandin H2 <=> Prostaglandin D2 (R02266, EC 5.3.99.2). Catalysed by prostaglandin-H2 D-isomerase: PTGDS (104162965); prostaglandin-H2 D-isomerase / glutathione transferase: HPGDS.
- Thromboxane A2 <=> Prostaglandin H2. Prostaglandin H2 <=> Thromboxane A2 (R02268, EC 5.3.99.5). Catalysed by thromboxane-A synthase: TBXAS1 (104157405).
- Nicotinamide-beta-riboside <=> Nicotinamide. Nicotinamide-beta-riboside + Orthophosphate <=> Nicotinamide + alpha-D-Ribose 1-phosphate (R02294, EC 2.4.2.1). Catalysed by purine-nucleoside phosphorylase: PNP.
- Nicotinamide-beta-riboside <=> Nicotinamide D-ribonucleotide. Nicotinamide D-ribonucleotide + H2O <=> Nicotinamide-beta-riboside + Orthophosphate (R02323, EC 3.1.3.5). Catalysed by 5'-nucleotidase: NT5C, NT5C2, NT5C1A, 104156640, 104158550, 104165272; 5'-nucleotidase: NT5E.
- Nicotinamide D-ribonucleotide <=> NAD+. NAD+ + H2O <=> AMP + Nicotinamide D-ribonucleotide (R00103, EC 3.6.1.22, 3.6.1.9). Catalysed by ectonucleotide pyrophosphatase/phosphodiesterase family member 1/3: 104155318, ENPP3; NAD+ diphosphatase: NUDT13, NUDT12.
- Nicotinamide D-ribonucleotide <=> NAD+. ATP + Nicotinamide D-ribonucleotide <=> Diphosphate + NAD+ (R00137, EC 2.7.7.1, 2.7.7.18). Catalysed by nicotinamide mononucleotide adenylyltransferase: NMNAT1, NMNAT3.
- Nicotinamide D-ribonucleotide <=> Nicotinamide. Nicotinamide D-ribonucleotide + Diphosphate <=> Nicotinamide + 5-Phospho-alpha-D-ribose 1-diphosphate (R01271, EC 2.4.2.12). Catalysed by nicotinamide phosphoribosyltransferase: NAMPT (104159812).
- Nicotinamide-beta-riboside <=> Nicotinamide D-ribonucleotide. ATP + Nicotinamide-beta-riboside <=> ADP + Nicotinamide D-ribonucleotide (R02324, EC 2.7.1.22). Catalysed by nicotinamide/nicotinate riboside kinase: NMRK1, NMRK2, 104163665.
- Bilirubin <=> Bilirubin beta-diglucuronide. 2 UDP-glucuronate + Bilirubin <=> 2 UDP + Bilirubin beta-diglucuronide (R02389, EC 2.4.1.17). Catalysed by glucuronosyltransferase: 104157205, 104158281, 104164073, UGT1A1.
- Bilirubin <=> Biliverdin. Bilirubin + NAD+ <=> Biliverdin + NADH + H+ (R02391, EC 1.3.1.24). Catalysed by biliverdin reductase: BLVRA (104162133).
- Bilirubin <=> Biliverdin. Bilirubin + NADP+ <=> Biliverdin + NADPH + H+ (R02393, EC 1.3.1.24). Catalysed by biliverdin reductase: BLVRA.
- Deoxyuridine <=> dUMP. ATP + Deoxyuridine <=> ADP + dUMP (R02099, EC 2.7.1.21). Catalysed by thymidine kinase: TK2, TK1.
- Deoxyuridine <=> dUMP. dUMP + H2O <=> Deoxyuridine + Orthophosphate (R02102, EC 3.1.3.5, 3.1.3.89). Catalysed by 5'-nucleotidase: NT5C, NT5C2, NT5C1A, 104156640, 104158550, 104165272; 5'-deoxynucleotidase: 104165489; 5'-nucleotidase: NT5E.
- Deoxyuridine <=> Uracil. Deoxyuridine + Orthophosphate <=> Uracil + 2-Deoxy-D-ribose 1-phosphate (R02484, EC 2.4.2.3, 2.4.2.1). Catalysed by uridine phosphorylase: UPP1, 104169140; purine-nucleoside phosphorylase: PNP.
- (R)-Lactaldehyde <=> Methylglyoxal. (R)-Lactaldehyde + NAD+ <=> Methylglyoxal + NADH + H+ (R02527, EC 1.1.1.79). Catalysed by glyoxylate/hydroxypyruvate reductase: GRHPR.
- (R)-S-Lactoylglutathione <=> Methylglyoxal. (R)-S-Lactoylglutathione <=> Glutathione + Methylglyoxal (R02530, EC 4.4.1.5). Catalysed by lactoylglutathione lyase: GLO1 (104163446).
- Prostaglandin F2alpha <=> Prostaglandin E2. Prostaglandin F2alpha + NADP+ <=> Prostaglandin E2 + NADPH + H+ (R02581, EC 1.1.1.184, 1.1.1.189). Catalysed by carbonyl reductase 1: 104155838.
- Prostaglandin E2 <=> Prostaglandin H2. Prostaglandin H2 <=> Prostaglandin E2 (R02265, EC 5.3.99.3). Catalysed by microsomal prostaglandin-E synthase 2: PTGES2 (104155978); microsomal prostaglandin-E synthase 1: PTGES (104158015); cytosolic prostaglandin-E synthase: PTGES3 (104163290).
- N-Trimethyl-2-aminoethylphosphonate <=> CMP-N-trimethyl-2-aminoethylphosphonate. CTP + N-Trimethyl-2-aminoethylphosphonate <=> Diphosphate + CMP-N-trimethyl-2-aminoethylphosphonate (R02590, EC 2.7.7.15). Catalysed by choline-phosphate cytidylyltransferase: PCYT1B, PCYT1A.
- CMP-N-trimethyl-2-aminoethylphosphonate <=> Diacylglyceryl-N-trimethyl-2-aminoethylphosphonate. CMP-N-trimethyl-2-aminoethylphosphonate + 1,2-Diacyl-sn-glycerol <=> CMP + Diacylglyceryl-N-trimethyl-2-aminoethylphosphonate (R04922, EC 2.7.8.2). Catalysed by diacylglycerol cholinephosphotransferase: 104168323; choline/ethanolamine phosphotransferase: CEPT1.
- beta-D-Fructose 2,6-bisphosphate <=> beta-D-Fructose 6-phosphate. beta-D-Fructose 2,6-bisphosphate + H2O <=> beta-D-Fructose 6-phosphate + Orthophosphate (R02731, EC 3.1.3.46). Catalysed by 6-phosphofructo-2-kinase / fructose-2,6-biphosphatase 3: PFKFB3 (104158132); fructose-2,6-bisphosphatase: TIGAR (104168498).
- beta-D-Fructose 6-phosphate <=> alpha-D-Glucose 6-phosphate. alpha-D-Glucose 6-phosphate <=> beta-D-Fructose 6-phosphate (R02740, EC 5.3.1.9). Catalysed by glucose-6-phosphate isomerase: GPI.
- 2-Deoxy-D-ribose 1-phosphate <=> 2-Deoxy-D-ribose 5-phosphate (R02749, EC 5.4.2.7). Catalysed by phosphoglucomutase / phosphopentomutase: PGM2.
- 2-Deoxy-D-ribose 5-phosphate <=> D-Glyceraldehyde 3-phosphate. 2-Deoxy-D-ribose 5-phosphate <=> D-Glyceraldehyde 3-phosphate + Acetaldehyde (R01066, EC 4.1.2.4). Catalysed by deoxyribose-phosphate aldolase: DERA (104165062).
- 2-Deoxy-D-ribose 5-phosphate <=> Deoxyribose. 2-Deoxy-D-ribose 5-phosphate + ADP <=> Deoxyribose + ATP (R02750, EC 2.7.1.15). Catalysed by ribokinase: RBKS.
- 3-Oxoacyl-[acyl-carrier protein] <=> (3R)-3-Hydroxyacyl-[acyl-carrier protein]. (3R)-3-Hydroxyacyl-[acyl-carrier protein] + NADP+ <=> 3-Oxoacyl-[acyl-carrier protein] + NADPH + H+ (R02767, EC 1.1.1.-). Catalysed by carbonyl reductase 4 / 3-oxoacyl-[acyl-carrier protein] reductase beta subunit: CBR4.
- P1,P4-Bis(5'-xanthosyl) tetraphosphate <=> XTP. P1,P4-Bis(5'-xanthosyl) tetraphosphate + H2O <=> XTP + Xanthosine 5'-phosphate (R02805, EC 3.6.1.17). Catalysed by bis(5'-nucleosidyl)-tetraphosphatase: NUDT2.
- 5-Hydroxyindoleacetaldehyde <=> Serotonin. Serotonin + H2O + Oxygen <=> 5-Hydroxyindoleacetaldehyde + Ammonia + Hydrogen peroxide (R02908, EC 1.4.3.4). Catalysed by monoamine oxidase: 104166178, 104166179.
- Pantetheine <=> Pantetheine 4'-phosphate. ATP + Pantetheine <=> ADP + Pantetheine 4'-phosphate (R02971, EC 2.7.1.33). Catalysed by type II pantothenate kinase: 104156215, 104157997, PANK3.
- Pantetheine <=> Pantothenate. Pantetheine + H2O <=> Pantothenate + Cysteamine (R02973, EC 3.5.1.92). Catalysed by pantetheine hydrolase: 104164598, 104164599, 104164600.
- Leukotriene B4 <=> Leukotriene A4. Leukotriene A4 + H2O <=> Leukotriene B4 (R03057, EC 3.3.2.6). Catalysed by leukotriene-A4 hydrolase: 104154980.
- Leukotriene A4 <=> 5(S)-HPETE. 5(S)-HPETE <=> Leukotriene A4 + H2O (R03058, EC 1.13.11.34). Catalysed by arachidonate 5-lipoxygenase: ALOX5 (104162138).
- 5(S)-HPETE <=> Arachidonate. Arachidonate + Oxygen <=> 5(S)-HPETE (R01595, EC 1.13.11.34). Catalysed by arachidonate 5-lipoxygenase: ALOX5.
- 5(S)-HPETE <=> 5(S)-HETE. 2 Glutathione + 5(S)-HPETE <=> Glutathione disulfide + 5(S)-HETE + H2O (R07034, EC 1.11.1.12). Catalysed by phospholipid-hydroperoxide glutathione peroxidase: GPX4.
- Leukotriene C4 <=> Leukotriene A4. Leukotriene A4 + Glutathione <=> Leukotriene C4 (R03059, EC 4.4.1.20). Catalysed by leukotriene-C4 synthase: 104159890, 104167057.
- 3-Mercaptolactate <=> Mercaptopyruvate. 3-Mercaptolactate + NAD+ <=> Mercaptopyruvate + NADH + H+ (R03104, EC 1.1.1.27). Catalysed by L-lactate dehydrogenase: LDHB, 104167722.
- N-Formyl-L-aspartate <=> L-Aspartate. N-Formyl-L-aspartate + H2O <=> Formate + L-Aspartate (R00526, EC 3.5.1.15). Catalysed by aspartoacylase: ASPA.
- 4-Trimethylammoniobutanal <=> 4-Trimethylammoniobutanoate. 4-Trimethylammoniobutanal + NAD+ + H2O <=> 4-Trimethylammoniobutanoate + NADH + H+ (R03283, EC 1.2.1.3, 1.2.1.47). Catalysed by aldehyde dehydrogenase (NAD+): ALDH2, ALDH3A2; aldehyde dehydrogenase family 9 member A1: ALDH9A1; aldehyde dehydrogenase family 7 member A1: ALDH7A1.
- 4-Trimethylammoniobutanoate <=> Carnitine. 4-Trimethylammoniobutanoate + 2-Oxoglutarate + Oxygen <=> Carnitine + Succinate + CO2 (R02397, EC 1.14.11.1). Catalysed by gamma-butyrobetaine dioxygenase: BBOX1 (104166831).
- Pseudouridine <=> Pseudouridine 5'-phosphate. ATP + Pseudouridine <=> ADP + Pseudouridine 5'-phosphate (R03315, EC 2.7.1.83). Catalysed by pseudouridylate synthase / pseudouridine kinase: 104163822.
- D-myo-Inositol 1,3-bisphosphate <=> Inositol 1-phosphate. D-myo-Inositol 1,3-bisphosphate + H2O <=> Inositol 1-phosphate + Orthophosphate (R03330, EC 3.1.3.64). Catalysed by myotubularin: MTM1.
- Protein lysine <=> Procollagen 5-hydroxy-L-lysine. Protein lysine + 2-Oxoglutarate + Oxygen <=> Procollagen 5-hydroxy-L-lysine + Succinate + CO2 (R03376, EC 1.14.11.4). Catalysed by procollagen-lysine,2-oxoglutarate 5-dioxygenase 1: PLOD1 (104155076).
- L-Hydroxylysine <=> 5-Phosphooxy-L-lysine. GTP + L-Hydroxylysine <=> GDP + 5-Phosphooxy-L-lysine (R03378, EC 2.7.1.81). Catalysed by hydroxylysine kinase: HYKK (104155846).
- 5-Phosphooxy-L-lysine <=> L-2-Aminoadipate 6-semialdehyde. 5-Phosphooxy-L-lysine + H2O <=> L-2-Aminoadipate 6-semialdehyde + Ammonia + Orthophosphate (R10270, EC 4.2.3.134). Catalysed by 5-phosphonooxy-L-lysine phospho-lyase: PHYKPL (104163575).
- 1-(1-Alkenyl)-sn-glycero-3-phosphoethanolamine <=> sn-Glycero-3-phosphoethanolamine. 1-(1-Alkenyl)-sn-glycero-3-phosphoethanolamine + H2O <=> Aldehyde + sn-Glycero-3-phosphoethanolamine (R03415, EC 3.3.2.2). Catalysed by alkenylglycerophosphocholine hydrolase: TMEM86A (104160762).
- N6,N6,N6-Trimethyl-L-lysine <=> (3S)-3-Hydroxy-N6,N6,N6-trimethyl-L-lysine. N6,N6,N6-Trimethyl-L-lysine + 2-Oxoglutarate + Oxygen <=> (3S)-3-Hydroxy-N6,N6,N6-trimethyl-L-lysine + Succinate + CO2 (R03451, EC 1.14.11.8). Catalysed by trimethyllysine dioxygenase: TMLHE (104166741).
- 1D-myo-Inositol 3,4,5,6-tetrakisphosphate <=> 1D-myo-Inositol 1,3,4,5,6-pentakisphosphate. ATP + 1D-myo-Inositol 3,4,5,6-tetrakisphosphate <=> ADP + 1D-myo-Inositol 1,3,4,5,6-pentakisphosphate (R03479, EC 2.7.1.134). Catalysed by inositol-1,3,4-trisphosphate 5/6-kinase / inositol-tetrakisphosphate 1-kinase: ITPK1.
- Phylloquinone <=> Vitamin K1 epoxide. Phylloquinone + Oxidized dithiothreitol + H2O <=> Vitamin K1 epoxide + Dithiothreitol (R03511, EC 1.17.4.4). Catalysed by vitamin-K-epoxide reductase (warfarin-sensitive): VKORC1L1 (104159049).
- 2-Hydroxyglutarate <=> 2-Oxoglutarate. 2-Hydroxyglutarate + FAD <=> 2-Oxoglutarate + FADH2 (R03534, EC 1.1.99.2). Catalysed by 2-hydroxyglutarate dehydrogenase: L2HGDH (104159884).
- L-Selenocysteine <=> L-Alanine + Hydrogen selenide. L-Selenocysteine + Reduced acceptor <=> Hydrogen selenide + L-Alanine + Acceptor (R03599, EC 4.4.1.16). Catalysed by selenocysteine lyase: SCLY (104155703).
- Hydrogen selenide <=> Selenophosphoric acid. ATP + Hydrogen selenide + H2O <=> AMP + Selenophosphoric acid + Orthophosphate (R03595, EC 2.7.9.3). Catalysed by selenide, water dikinase: SEPHS1 (104167877).
- Selenophosphoric acid <=> L-Selenocysteinyl-tRNA(Sec). O-Phosphoseryl-tRNA(Sec) + Selenophosphoric acid + H2O <=> L-Selenocysteinyl-tRNA(Sec) + 2 Orthophosphate (R08224, EC 2.9.1.2). Catalysed by O-phospho-L-seryl-tRNASec:L-selenocysteinyl-tRNA synthase: SEPSECS (104166631).
- Linoleate <=> Phosphatidylcholine. Phosphatidylcholine + H2O <=> 1-Acyl-sn-glycero-3-phosphocholine + Linoleate (R07064, EC 3.1.1.4). Catalysed by secretory phospholipase A2: PLA2G12A, PLA2G1B, 104157895, 104161261, PLA2G2E, PLA2G2D, PLA2G10, 104168701; cytosolic phospholipase A2: 104158047, 104158048, 104158049, PLA2G4F, 104158053, 104158055, 104158056, PLA2G4A, 104169098; calcium-independent phospholipase A2: PLA2G6.
- Glutaminyl-tRNA <=> L-Glutamine. ATP + L-Glutamine + tRNA(Gln) <=> AMP + Diphosphate + Glutaminyl-tRNA (R03652, EC 6.1.1.18). Catalysed by glutaminyl-tRNA synthetase: QARS1 (104168063).
- L-Dopachrome <=> 5,6-Dihydroxyindole-2-carboxylate (R03673, EC 5.3.3.12). Catalysed by dopachrome tautomerase: DCT (104163727).
- 5,6-Dihydroxyindole-2-carboxylate <=> 5,6-Indolequinone-2-carboxylic acid. 2 5,6-Dihydroxyindole-2-carboxylate + Oxygen <=> 2 5,6-Indolequinone-2-carboxylic acid + 2 H2O (R08965, EC 1.14.18.-). Catalysed by tyrosinase-related protein 1: TYRP1 (104155926).
- 5,6-Dihydroxyindole <=> Indole-5,6-quinone. 2 5,6-Dihydroxyindole + Oxygen <=> 2 Indole-5,6-quinone + 2 H2O (R04884, EC 1.14.18.1). Catalysed by tyrosinase: TYR.
- Aminoacetone <=> Methylglyoxal. Aminoacetone + H2O + Oxygen <=> Methylglyoxal + Ammonia + Hydrogen peroxide (R02529, EC 1.4.3.21, 1.4.3.4). Catalysed by monoamine oxidase: 104166178, 104166179; primary-amine oxidase: 104159206, 104159215, 104159224.
- Linoleoyl-CoA <=> gamma-Linolenoyl-CoA. Linoleoyl-CoA + 2 Ferrocytochrome b5 + Oxygen + 2 H+ <=> gamma-Linolenoyl-CoA + 2 Ferricytochrome b5 + 2 H2O (R03814, EC 1.14.19.3). Catalysed by acyl-CoA 6-desaturase (Delta-6 desaturase): 104168591.
- Tryparedoxin <=> Tryparedoxin disulfide. 2'-Deoxyribonucleoside diphosphate + Tryparedoxin disulfide + H2O <=> Ribonucleoside diphosphate + Tryparedoxin (R08363, EC 1.17.4.1). Catalysed by ribonucleoside-diphosphate reductase subunit M1: RRM1; ribonucleoside-diphosphate reductase subunit M2: 104159703, 104169054.
- Protein lysine <=> Protein N6-methyl-L-lysine. Protein lysine + S-Adenosyl-L-methionine <=> Protein N6-methyl-L-lysine + S-Adenosyl-L-homocysteine (R03875, EC 2.1.1.354, 2.1.1.355, 2.1.1.356, 2.1.1.357, 2.1.1.359, 2.1.1.360, 2.1.1.361, 2.1.1.364, 2.1.1.367, 2.1.1.370, 2.1.1.371, 2.1.1.60). Catalysed by [histone H3]-lysine9 N-methyltransferase (ecotropic virus integration site 1 protein): MECOM (104158944); [histone H3]-lysine4 N-trimethyltransferase ASH1L: 104156176; [histone H3]-lysine4 N-trimethyltransferase MLL1: KMT2A (104158728); [histone H3]-lysine4 N-trimethyltransferase MLL3: 104166867; [histone H3]-lysine4 N-trimethyltransferase MLL5: KMT2E (104168454); [histone H3]-lysine9 N-trimethyltransferase SUV39H: SUV39H2 (104165623); [histone H3]-lysine9 N-trimethyltransferase EHMT: EHMT1 (104167916); [histone H3]-lysine4 N-trimethyltransferase SETD1: SETD1B (104167027); [histone H3]-lysine36 N-trimethyltransferase: SETD2 (104159334); [histone H3]-lysine36 N-dimethyltransferase NSD2: NSD2 (104163427); [histone H3]-lysine4 N-dimethyltransferase / [histone H3]-lysine27 N-dimethyltransferase: NSD3 (104163353); [histone H3]-lysine4/36 N-trimethyltransferase SMYD: SMYD1 (104158649), SMYD3 (104164159), SMYD2 (104166811); [histone H3]-lysine79 N-trimethyltransferase: DOT1L (104162767); [histone H4]-lysine20 N-methyltransferase SETD8: KMT5A (104165021); [histone H3]-lysine27 N-trimethyltransferase EZH2: EZH2 (104166555); [histone H3]-lysine4 N-methyltransferase: SETD7 (104156546); [histone H3]-lysine9 N-trimethyltransferase PRDM2: PRDM2 (104157580); [histone H3]-lysine36 N-dimethyltransferase SETMAR: 104155160; [histone H3]-lysine36 N-dimethyltransferase NSD1: NSD1 (104167336); [histone H3]-lysine27 N-trimethyltransferase EZH1: 104160341; [histone H3]-lysine9 N-trimethyltransferase SETDB2: SETDB2 (104156039); calmodulin-lysine N-methyltransferase: CAMKMT (104164229); [histone H4]-lysine20 N-methyltransferase PRDM6: PRDM6 (104160072); [histone H3]-lysine9 N-methyltransferase: PRDM16 (104157910).
- Protein N6-methyl-L-lysine <=> Protein N6,N6-dimethyl-L-lysine. S-Adenosyl-L-methionine + Protein N6-methyl-L-lysine <=> S-Adenosyl-L-homocysteine + Protein N6,N6-dimethyl-L-lysine (R04866, EC 2.1.1.354, 2.1.1.355, 2.1.1.356, 2.1.1.357, 2.1.1.359, 2.1.1.360, 2.1.1.362, 2.1.1.370, 2.1.1.371, 2.1.1.60). Catalysed by [histone H3]-lysine4 N-trimethyltransferase ASH1L: 104156176; [histone H3]-lysine4 N-trimethyltransferase MLL1: KMT2A; [histone H3]-lysine4 N-trimethyltransferase MLL3: 104166867; [histone H3]-lysine4 N-trimethyltransferase MLL5: KMT2E; [histone H3]-lysine9 N-trimethyltransferase SUV39H: SUV39H2; [histone H3]-lysine9 N-trimethyltransferase EHMT: EHMT1; [histone H3]-lysine4 N-trimethyltransferase SETD1: SETD1B; [histone H3]-lysine36 N-trimethyltransferase: SETD2; [histone H3]-lysine36 N-dimethyltransferase NSD2: NSD2; [histone H3]-lysine4 N-dimethyltransferase / [histone H3]-lysine27 N-dimethyltransferase: NSD3; [histone H3]-lysine4/36 N-trimethyltransferase SMYD: SMYD1, SMYD3, SMYD2; [histone H3]-lysine79 N-trimethyltransferase: DOT1L; [histone H4]-N-methyl-L-lysine20 N-methyltransferase: KMT5B (104165104); [histone H3]-lysine27 N-trimethyltransferase EZH2: EZH2; [histone H3]-lysine9 N-trimethyltransferase PRDM2: PRDM2; [histone H3]-lysine36 N-dimethyltransferase SETMAR: 104155160; [histone H3]-lysine36 N-dimethyltransferase NSD1: NSD1; [histone H3]-lysine27 N-trimethyltransferase EZH1: 104160341; [histone H3]-lysine9 N-trimethyltransferase SETDB2: SETDB2; calmodulin-lysine N-methyltransferase: CAMKMT.
- Protein N6,N6-dimethyl-L-lysine <=> Protein N6,N6,N6-trimethyl-L-lysine. S-Adenosyl-L-methionine + Protein N6,N6-dimethyl-L-lysine <=> S-Adenosyl-L-homocysteine + Protein N6,N6,N6-trimethyl-L-lysine (R04867, EC 2.1.1.354, 2.1.1.355, 2.1.1.356, 2.1.1.359, 2.1.1.360, 2.1.1.366, 2.1.1.60). Catalysed by [histone H3]-lysine4 N-trimethyltransferase ASH1L: 104156176; [histone H3]-lysine4 N-trimethyltransferase MLL1: KMT2A; [histone H3]-lysine4 N-trimethyltransferase MLL3: 104166867; [histone H3]-lysine4 N-trimethyltransferase MLL5: KMT2E; [histone H3]-lysine9 N-trimethyltransferase SUV39H: SUV39H2; [histone H3]-lysine9 N-trimethyltransferase EHMT: EHMT1; [histone H3]-N6,N6-dimethyl-lysine9 N-methyltransferase: SETDB1 (104157123); [histone H3]-lysine4 N-trimethyltransferase SETD1: SETD1B; [histone H3]-lysine36 N-trimethyltransferase: SETD2; [histone H3]-lysine36 N-dimethyltransferase NSD2: NSD2; [histone H3]-lysine4 N-dimethyltransferase / [histone H3]-lysine27 N-dimethyltransferase: NSD3; [histone H3]-lysine4/36 N-trimethyltransferase SMYD: SMYD1, SMYD3, SMYD2; [histone H3]-lysine79 N-trimethyltransferase: DOT1L; [histone H3]-lysine27 N-trimethyltransferase EZH2: EZH2; [histone H3]-lysine9 N-trimethyltransferase PRDM2: PRDM2; [histone H3]-lysine36 N-dimethyltransferase NSD1: NSD1; [histone H3]-lysine27 N-trimethyltransferase EZH1: 104160341; [histone H3]-lysine9 N-trimethyltransferase SETDB2: SETDB2; calmodulin-lysine N-methyltransferase: CAMKMT.
- Glutaminyl-tRNA <=> L-Glutamyl-tRNA(Gln). Glutaminyl-tRNA + L-Glutamate + Orthophosphate + ADP <=> L-Glutamyl-tRNA(Gln) + L-Glutamine + ATP + H2O (R03905, EC 6.3.5.7). Catalysed by aspartyl-tRNA(Asn)/glutamyl-tRNA(Gln) amidotransferase subunit A: QRSL1 (104154687); aspartyl-tRNA(Asn)/glutamyl-tRNA(Gln) amidotransferase subunit B: GATB (104160065); aspartyl-tRNA(Asn)/glutamyl-tRNA(Gln) amidotransferase subunit C: GATC (104154774).
- Chondroitin <=> Dermatan (R04104, EC 5.1.3.19). Catalysed by chondroitin-glucuronate 5-epimerase: DSEL (104160545), DSE (104166914).
- 3-Hydroxyisovaleryl-CoA <=> 3-Methylcrotonyl-CoA. 3-Hydroxyisovaleryl-CoA <=> 3-Methylcrotonyl-CoA + H2O (R04137, EC 4.2.1.17). Catalysed by enoyl-CoA hydratase / 3-hydroxyacyl-CoA dehydrogenase / 3,2-trans-enoyl-CoA isomerase: EHHADH; enoyl-CoA hydratase / long-chain 3-hydroxyacyl-CoA dehydrogenase: HADHA.
- 2-Acyl-1-alkyl-sn-glycero-3-phosphate <=> 1-Alkyl-2-acylglycerol. 2-Acyl-1-alkyl-sn-glycero-3-phosphate + H2O <=> 1-Alkyl-2-acylglycerol + Orthophosphate (R04162, EC 3.1.3.4). Catalysed by phospholipid phosphatase: 104154487, PLPP3, 104168819.
- Globoside <=> alpha-D-Galactosyl-(1->4)-beta-D-galactosyl-(1->4)-beta-D-glucosyl-(1<->1)-ceramide. alpha-D-Galactosyl-(1->4)-beta-D-galactosyl-(1->4)-beta-D-glucosyl-(1<->1)-ceramide + N-Acetyl-D-galactosamine <=> Globoside + H2O (R04184, EC 3.2.1.52). Catalysed by hexosaminidase: HEXB, HEXA.
- alpha-D-Galactosyl-(1->4)-beta-D-galactosyl-(1->4)-beta-D-glucosyl-(1<->1)-ceramide <=> Lactosylceramide. alpha-D-Galactosyl-(1->4)-beta-D-galactosyl-(1->4)-beta-D-glucosyl-(1<->1)-ceramide + H2O <=> D-Galactose + Lactosylceramide (R03618, EC 3.2.1.22). Catalysed by alpha-galactosidase: GLA.
- (2S,3S)-3-Hydroxy-2-methylbutanoyl-CoA <=> 2-Methylacetoacetyl-CoA. (2S,3S)-3-Hydroxy-2-methylbutanoyl-CoA + NAD+ <=> 2-Methylacetoacetyl-CoA + NADH + H+ (R04203, EC 1.1.1.35). Catalysed by 3-hydroxyacyl-CoA dehydrogenase: HADH; enoyl-CoA hydratase / 3-hydroxyacyl-CoA dehydrogenase / 3,2-trans-enoyl-CoA isomerase: EHHADH.
- (2S,3S)-3-Hydroxy-2-methylbutanoyl-CoA <=> 2-Methylbut-2-enoyl-CoA. (2S,3S)-3-Hydroxy-2-methylbutanoyl-CoA <=> 2-Methylbut-2-enoyl-CoA + H2O (R04204, EC 4.2.1.17). Catalysed by enoyl-CoA hydratase / 3-hydroxyacyl-CoA dehydrogenase / 3,2-trans-enoyl-CoA isomerase: EHHADH; enoyl-CoA hydratase / long-chain 3-hydroxyacyl-CoA dehydrogenase: HADHA.
- 2-Methylbut-2-enoyl-CoA <=> (S)-2-Methylbutanoyl-CoA. (S)-2-Methylbutanoyl-CoA + Acceptor <=> 2-Methylbut-2-enoyl-CoA + Reduced acceptor (R03172, EC 1.3.8.1, 1.3.8.5, 1.3.8.7). Catalysed by butyryl-CoA dehydrogenase: ACADS; acyl-CoA dehydrogenase: 104160791, 104168038; short-chain 2-methylacyl-CoA dehydrogenase: ACADSB.
- 2-Aminoethylphosphonate <=> CMP-2-aminoethylphosphonate. CTP + 2-Aminoethylphosphonate <=> Diphosphate + CMP-2-aminoethylphosphonate (R04247, EC 2.7.7.14). Catalysed by ethanolamine-phosphate cytidylyltransferase: PCYT2.
- CMP-2-aminoethylphosphonate <=> Diacylglyceryl-2-aminoethylphosphonate. CMP-2-aminoethylphosphonate + 1,2-Diacyl-sn-glycerol <=> CMP + Diacylglyceryl-2-aminoethylphosphonate (R04920, EC 2.7.8.1). Catalysed by ethanolaminephosphotransferase: SELENOI; choline/ethanolamine phosphotransferase: CEPT1.
- trans-3-Hydroxy-L-proline <=> 1-Pyrroline-2-carboxylate. trans-3-Hydroxy-L-proline <=> 1-Pyrroline-2-carboxylate + H2O (R04374, EC 4.2.1.77). Catalysed by trans-L-3-hydroxyproline dehydratase: L3HYPDH (104168108).
- O-1-Alk-1-enyl-2-acyl-sn-glycero-3-phosphoethanolamine <=> 1-Alkyl-2-acylglycerophosphoethanolamine. 1-Alkyl-2-acylglycerophosphoethanolamine + 2 Ferrocytochrome b5 + Oxygen + 2 H+ <=> O-1-Alk-1-enyl-2-acyl-sn-glycero-3-phosphoethanolamine + 2 Ferricytochrome b5 + 2 H2O (R04571, EC 1.14.19.77). Catalysed by plasmanylethanolamine desaturase: PEDS1 (104164280).
- O-1-Alk-1-enyl-2-acyl-sn-glycero-3-phosphoethanolamine <=> 1-Alkenyl-2-acylglycerol. O-1-Alk-1-enyl-2-acyl-sn-glycero-3-phosphoethanolamine + CMP <=> 1-Alkenyl-2-acylglycerol + CDP-ethanolamine (R07384, EC 2.7.8.1). Catalysed by ethanolaminephosphotransferase: SELENOI; choline/ethanolamine phosphotransferase: CEPT1.
- O-1-Alk-1-enyl-2-acyl-sn-glycero-3-phosphoethanolamine <=> 2-Acyl-1-(1-alkenyl)-sn-glycero-3-phosphate. O-1-Alk-1-enyl-2-acyl-sn-glycero-3-phosphoethanolamine + H2O <=> 2-Acyl-1-(1-alkenyl)-sn-glycero-3-phosphate + Ethanolamine (R07385, EC 3.1.4.4). Catalysed by phospholipase D1/2: PLD1; phospholipase D3/4: 104156091, PLD3.
- Phosphatidylinositol-3,4,5-trisphosphate <=> 1-Phosphatidyl-D-myo-inositol 4,5-bisphosphate. Phosphatidylinositol-3,4,5-trisphosphate + H2O <=> 1-Phosphatidyl-D-myo-inositol 4,5-bisphosphate + Orthophosphate (R04513, EC 3.1.3.67). Catalysed by phosphatidylinositol-3,4,5-trisphosphate 3-phosphatase and dual-specificity protein phosphatase PTEN: 104161219.
- Phosphatidylinositol-3,4,5-trisphosphate <=> 1-Phosphatidyl-D-myo-inositol 4,5-bisphosphate. ATP + 1-Phosphatidyl-D-myo-inositol 4,5-bisphosphate <=> ADP + Phosphatidylinositol-3,4,5-trisphosphate (R04545, EC 2.7.1.153). Catalysed by phosphatidylinositol-4,5-bisphosphate 3-kinase catalytic subunit alpha/beta/delta: PIK3CD (104155370), PIK3CB (104160022), PIK3CA (104169388); phosphatidylinositol-4,5-bisphosphate 3-kinase catalytic subunit gamma: PIK3CG (104154758).
